One subsystem of HealthyGEM (ssbio/Alveolar-Macrophage), a genome-scale metabolic model of Homo sapiens: 27 reactions and 30 genes.

1. Isocitrate:NADP+ oxidoreductase (decarboxylating), EC 1.1.1.42
   isocitrate + NADP+ <=> AKG + CO2 + NADPH  (peroxisome)
   Genes: IDH1
   Evidence: PMID 15173171, 10521434

2. NADH:ferricytochrome-b5 oxidoreductase, EC 1.6.2.2
   2 ferricytochrome B5 + NADH <=> 2 ferrocytochrome B5 + H+ + NAD+  (cytosol)
   Genes: CYB5R4 or CYB5R3 or CYB5R1 or CYB5R2
   Evidence: PMID 2500149, 6841358, 7294831, 8143727

3. 3-Hydroxyanthranilate:oxygen 3,4-oxidoreductase (decyclizing), EC 1.13.11.6
   3-hydroxyanthranilate + O2 => 2-amino-3-carboxymuconate semialdehyde + H+  (cytosol)
   Genes: HAAO
   Evidence: PMID 12007609

4. Nicotinate-nucleotide:pyrophosphate phosphoribosyltransferase (carboxylating), EC 2.4.2.19
   2 H+ + PRPP + quinolinate => CO2 + nicotinate ribonucleotide + PPi  (cytosol)
   Genes: QPRT
   Evidence: PMID 17868694

5. nicotinate D-ribonucleotide phosphohydrolase, EC 3.1.3.5
   H2O + nicotinate ribonucleotide => nicotinate D-ribonucleoside + Pi  (cytosol)
   Genes: ACP3 or NT5C2 or NT5C or NT5E or NT5M
   Evidence: PMID 11690631, 17405878, 6284244, 7999131

6. ATP:beta-D-ribosylnicotinate 5-phosphotransferase
   ATP + nicotinate D-ribonucleoside => ADP + H+ + nicotinate ribonucleotide  (cytosol)
   Genes: NMRK2 or NMRK1

7. ATP:nicotinamide-nucleotide adenylyltransferase, EC 2.7.7.1, 2.7.7.18
   ATP + H+ + nicotinate ribonucleotide => deamido-NAD + PPi  (cytosol)
   Genes: NMNAT2

8. Deamino-NAD+ nucleotidohydrolase, EC 3.6.1.22, 3.6.1.9
   deamido-NAD + H2O => AMP + 2 H+ + nicotinate ribonucleotide  (cytosol)
   Genes: ENPP3 or ENPP1
   Evidence: PMID 11579996, 11946484

9. Deamido-NAD+:L-glutamine amido-ligase (AMP-forming), EC 6.3.5.1
   ATP + deamido-NAD + glutamine + H2O => AMP + glutamate + H+ + NAD+ + PPi  (cytosol)
   Genes: NADSYN1
   Evidence: PMID 11947665, 12547821, 2107886

10. deamido-NAD+:ammonia ligase (AMP-forming), EC 6.3.5.1
   ATP + deamido-NAD + NH3 => AMP + NAD+ + PPi  (cytosol)
   Genes: NADSYN1

11. Nicotinate D-ribonucleoside:orthophosphate ribosyltransferase, EC 2.4.2.1
   nicotinate D-ribonucleoside + Pi => H+ + nicotinate + ribose-1-phosphate  (cytosol)
   Genes: PNP
   Evidence: PMID 2301, 37803

12. MAR08791, EC 2.4.2.1
   H+ + nicotinamide + ribose-1-phosphate <=> nicotinamide ribonucleoside + Pi  (cytosol)
   Genes: PNP

13. MAR04265, EC 2.7.1.22
   ATP + nicotinamide ribonucleoside => ADP + H+ + nicotinamide D-ribonucleotide  (cytosol)
   Genes: NMRK2 or NMRK1

14. MAR04264, EC 3.1.3.5
   H2O + nicotinamide D-ribonucleotide => nicotinamide ribonucleoside + Pi  (cytosol)
   Genes: ACP3 or NT5C2 or NT5C or NT5E or NT5M

15. Nicotinamide-Nucleotide Adenylyltransferase, EC 2.7.4.6
   ATP + H+ + nicotinamide D-ribonucleotide => NAD+ + PPi  (cytosol)
   Genes: NMNAT2

16. MAR04267, EC 2.7.7.1
   ATP + H+ + nicotinamide D-ribonucleotide => NAD+ + PPi  (mitochondria)
   Genes: NMNAT2

17. ATP:NAD+ 2'-phosphotransferase, EC 2.7.1.23
   ATP + NAD+ => ADP + H+ + NADP+  (cytosol)
   Genes: NADK
   Evidence: PMID 11594753

18. NADP+ 2'-phosphohydrolase, EC 3.1.3.2
   H2O + NADP+ => NAD+ + Pi  (cytosol)
   Genes: ACP3 or ACP5 or ACP6

19. deamido-NAD+:ammonia ligase (AMP-forming), EC 6.3.5.1
   ATP + deamido-NAD + NH3 => AMP + NAD+ + PPi  (nucleus)
   Genes: NADSYN1

20. NAD+ glycohydrolase, EC 3.2.2.5
   H2O + NAD+ => ADP-ribose + H+ + nicotinamide  (extracellular)
   Genes: CD38 or BST1

21. NAD+ glycohydrolase, EC 3.2.2.5
   H2O + NAD+ => ADP-ribose + H+ + nicotinamide  (cytosol)
   Genes: CD38 or BST1

22. nicotinamide-D-ribonucleotide:diphosphate phospho-alpha-D-ribosyltransferase, EC 2.4.2.12
   H+ + nicotinamide + PRPP => nicotinamide D-ribonucleotide + PPi  (cytosol)
   Genes: NAMPT
   Evidence: PMID 12555668, 1443581, 14612543, 4344987, 6176238

23. S-Adenosyl-L-methionine:nicotinamide N-methyltransferase, EC 2.1.1.1
   nicotinamide + SAM => 1-methylnicotinamide + SAH  (cytosol)
   Genes: NNMT

24. NAD+:protein-L-arginine ADP-D-ribosyltransferase, EC 2.4.2.31
   [protein]-L-arginine + NAD+ => [protein]-omega-N-(ADP-D-ribosyl)-L-arginine + H+ + nicotinamide  (cytosol)
   Genes: SIRT6 or ART4 or ART1 or ART3

25. NAD+:protein-L-arginine ADP-D-ribosyltransferase, EC 2.4.2.31
   [protein]-L-arginine + H2O + NAD+ => [protein] + H+ + N(omega)-(ADP-D-ribosyl)-L-arginine + nicotinamide  (cytosol)
   Genes: SIRT6 or ART4 or ART1 or ART3

26. NADP+:nicotinate ADP-ribosyltransferase, EC 3.2.2.5
   H2O + NADP+ => ADP-ribose-2-phosphate + H+ + nicotinamide  (cytosol)
   Genes: CD38 or BST1

27. NADP+:nicotinate ADP-ribosyltransferase, EC 3.2.2.5
   H2O + NADP+ => ADP-ribose-2-phosphate + H+ + nicotinamide  (extracellular)
   Genes: CD38 or BST1

Genes: IDH1, CYB5R4, CYB5R3, CYB5R1, CYB5R2, HAAO, QPRT, ACP3, NT5C2, NT5C, NT5E, NT5M, NMRK2, NMRK1, ENPP3, ENPP1, NMNAT2, NADSYN1, NAMPT, NADK, ACP5, ACP6, PNP, CD38, BST1, SIRT6, ART4, ART1, ART3, NNMT

Subsystem: Nicotinate and nicotinamide metabolism